A KEGG organism pathway
Organism: Synechococcus sp. CC9605 (Prokaryotes > Bacteria > Cyanobacteriota > Synechococcus)
The steps and any description are KEGG's general ones. This genome's genes are matched to them by orthology.

## Reaction sequence 1 (genes listed for only part of it)
Step 1: Geranylgeranyl diphosphate => Prephytoene diphosphate. 2 Geranylgeranyl diphosphate <=> Diphosphate + Prephytoene diphosphate (R02065, EC 2.5.1.32). Catalysed by 15-cis-phytoene synthase: Syncc9605_2394.
Step 2: Prephytoene diphosphate => 15-cis-Phytoene. Prephytoene diphosphate <=> Diphosphate + 15-cis-Phytoene (R04218, EC 2.5.1.32). Catalysed by 15-cis-phytoene synthase: Syncc9605_2394.
Step 3: 15-cis-Phytoene => 15,9'-dicis-Phytofluene. 15-cis-Phytoene + Plastoquinone <=> 15,9'-dicis-Phytofluene + Plastoquinol (R09653, EC 1.3.5.5). Catalysed by 15-cis-phytoene desaturase: Syncc9605_2395.
Step 4: 15,9'-dicis-Phytofluene => 9,15,9'-tricis-zeta-Carotene. 15,9'-dicis-Phytofluene + Plastoquinone <=> 9,15,9'-tricis-zeta-Carotene + Plastoquinol (R09654, EC 1.3.5.5). Catalysed by 15-cis-phytoene desaturase: Syncc9605_2395.
Step 5: 9,15,9'-tricis-zeta-Carotene <=> 9,9'-dicis-zeta-Carotene (R09655, EC 5.2.1.12). Catalysed by zeta-carotene isomerase: Syncc9605_2399.
Step 6: 9,9'-dicis-zeta-Carotene => 7,9,9'-tricis-Neurosporene. 9,9'-dicis-zeta-Carotene + Quinone <=> 7,9,9'-tricis-Neurosporene + Hydroquinone (R09656, EC 1.3.5.6). Catalysed by zeta-carotene desaturase: Syncc9605_2356.
Step 7: 7,9,9'-tricis-Neurosporene => 7,9,7',9'-tetracis-Lycopene. 7,9,9'-tricis-Neurosporene + Quinone <=> 7,9,7',9'-tetracis-Lycopene + Hydroquinone (R09658, EC 1.3.5.6). Catalysed by zeta-carotene desaturase: Syncc9605_2356.
Step 8: 7,9,7',9'-tetracis-Lycopene <=> Lycopene (R07512, EC 5.2.1.13). Catalysed by prolycopene isomerase: Syncc9605_1681.
Step 9: From the product of step 2: 15-cis-Phytoene => all-trans-Phytofluene. Reaction R09692. No gene is listed for this step.
Step 10: all-trans-Phytofluene => all-trans-zeta-Carotene. all-trans-Phytofluene + Acceptor <=> all-trans-zeta-Carotene + Reduced acceptor (R04787, EC 1.3.5.5). Catalysed by 15-cis-phytoene desaturase: Syncc9605_2395.
Step 11: all-trans-zeta-Carotene => all-trans-Neurosporene. all-trans-zeta-Carotene + Reduced acceptor + Oxygen <=> all-trans-Neurosporene + 2 H2O + Acceptor (R04798, EC 1.3.5.6). Catalysed by zeta-carotene desaturase: Syncc9605_2356.
Step 12: all-trans-Neurosporene => Lycopene. all-trans-Neurosporene + Reduced acceptor + Oxygen <=> Lycopene + Acceptor + 2 H2O (R04800, EC 1.3.5.6). Catalysed by zeta-carotene desaturase: Syncc9605_2356.

## Reaction sequence 2
Step 1: Lycopene <=> gamma-Carotene (R05341, EC 5.5.1.19). Catalysed by lycopene beta-cyclase: Syncc9605_1941.
Step 2: gamma-Carotene <=> beta-Carotene (R03824, EC 5.5.1.19). Catalysed by lycopene beta-cyclase: Syncc9605_1941.
Step 3: beta-Carotene => beta-Cryptoxanthin. beta-Carotene + 2 Reduced ferredoxin + H+ + Oxygen <=> beta-Cryptoxanthin + 2 Oxidized ferredoxin + H2O (R07558, EC 1.14.13.-). Catalysed by beta-carotene hydroxylase: Syncc9605_0286.
Step 4: beta-Cryptoxanthin => Zeaxanthin. beta-Cryptoxanthin + 2 Reduced ferredoxin + H+ + Oxygen <=> Zeaxanthin + 2 Oxidized ferredoxin + H2O (R07559, EC 1.14.13.-). Catalysed by beta-carotene hydroxylase: Syncc9605_0286.

## Further reactions
* delta-Carotene <=> alpha-Carotene (R06962, EC 5.5.1.19). Catalysed by lycopene beta-cyclase: Syncc9605_1941.
* Prephytoene diphosphate => 15-cis-Phytoene. Prephytoene diphosphate <=> all-trans-Phytoene + Diphosphate (R07270, EC 2.5.1.32). Catalysed by 15-cis-phytoene synthase: Syncc9605_2394.
* 15-cis-Phytoene => all-trans-Phytofluene. all-trans-Phytoene + Acceptor <=> all-trans-Phytofluene + Reduced acceptor (R04786, EC 1.3.5.5). Catalysed by 15-cis-phytoene desaturase: Syncc9605_2395.
* all-trans-Neurosporene <=> beta-Zeacarotene (R04801, EC 5.5.1.19). Catalysed by lycopene beta-cyclase: Syncc9605_1941.
* beta-Zeacarotene <=> 7,8-Dihydro-beta-carotene (R07856, EC 5.5.1.19). Catalysed by lycopene beta-cyclase: Syncc9605_1941.
* (2'S)-Deoxymyxol 2'-alpha-L-fucoside <=> (3R,2'S)-Myxol 2'-alpha-L-fucoside (R07556, EC 1.14.13.-). Catalysed by beta-carotene hydroxylase: Syncc9605_0286.
* (2'S)-Deoxymyxol 2'-(2,4-di-O-methyl-alpha-L-fucoside) <=> (3R,2'S)-Myxol 2'-(2,4-di-O-methyl-alpha-L-fucoside) (R07554, EC 1.14.13.-). Catalysed by beta-carotene hydroxylase: Syncc9605_0286.
* Echinenone => 3'-Hydroxyechinenone. Echinenone + 2 Reduced ferredoxin + H+ + Oxygen <=> 3'-Hydroxyechinenone + 2 Oxidized ferredoxin + H2O (R07561, EC 1.14.13.-). Catalysed by beta-carotene hydroxylase: Syncc9605_0286.

The pathway described above: Carotenoid biosynthesis - Synechococcus sp. CC9605
KEGG pathway syd00906
Class: Metabolism > Metabolism of terpenoids and polyketides

## Modules complete in this genome
* Lycopene biosynthesis, geranylgeranyl-PP => lycopene (M00097)
* Zeaxanthin biosynthesis, lycopene => beta-carotene => zeaxanthin (M01045)
